D-Glutamine and D-glutamate metabolism in Prevotella amnii DSM 23384 = JCM 14753
Subsystem of 1122979.3 (emmamglass/bacterialvaginosis_interactions), a genome-scale metabolic model of Prevotella amnii DSM 23384 = JCM 14753. It holds 3 reactions and 3 genes.
The model file names no subsystems; reactions are grouped by the subsystem or pathway that their identifiers have in BiGG, VMH, KEGG or MetaCyc, so a group may be only a fragment of its pathway.
The model names genes by KEGG entries, such as pfus:ADJ77_06600. These are probably homologs, not this organism's own genes.

reaction | equation | compartment | EC | gene rule | PMID
rxn00193_c: Glutamate Racemase | L-Glutamate <-> D-Glutamate | cytosol | 5.1.1.3 | pfus:ADJ77_06600 | -
rxn02008_c: UDP-N-acetylmuramoyl-L-alanine:D-glutamate ligase(ADP-forming) | UDP-N-acetylmuramoyl-L-alanine + D-Glutamate + ATP -> UDP-N-acetylmuramoyl-L-alanyl-D-glutamate + ADP + Phosphate + H+ | cytosol | 6.3.2.9 | pfus:ADJ77_05330 | -
rxn02286_c: UDP-N-acetylmuramate:L-alanine ligase (ADP-forming) | UDP-MurNAc + ATP + L-Alanine -> ADP + Phosphate + H+ + UDP-N-acetylmuramoyl-L-alanine | cytosol | 6.3.2.8 | pje:CRM71_00970 | -